SRR9205911.asm1 (Gibbons-Lab/2021_microbiome_course_data): Glycerophospholipid metabolism
Organism: an organism or community that the file does not name
94 reactions and 12 genes.
The model file names no subsystems; reactions are grouped by the subsystem or pathway that their identifiers have in BiGG, VMH, KEGG or MetaCyc, so a group may be only a fragment of its pathway.

reaction | equation | compartment | EC | gene rule | PMID
2 acyl acyl carrier protein glycerophospho glycerol acyltransferase  n C160 | 2-Acyl-sn-glycero-3-phosphoglycerol (n-C16:1) + Cis-hexadec-9-enoyl-[acyl-carrier protein] (n-C16:1) -> Acyl carrier protein + Phosphatidylglycerol (dihexadec-9-enoyl, n-C16:1) | cytosol | - | k141_44_82 | -
2 acyl acyl carrier protein glycerophospho glycerol acyltransferase  n C160 | 2-Acyl-sn-glycero-3-phosphoethanolamine (n-C16:1) + Cis-hexadec-9-enoyl-[acyl-carrier protein] (n-C16:1) -> Acyl carrier protein + Phosphatidylethanolamine (dihexadec-9enoyl, n-C16:1) | cytosol | - | k141_44_82 | -
2-acyl-glycerophospho-ethanolamine acyltransferase (n-C12:0) | 2-Acyl-sn-glycero-3-phosphoethanolamine (n-C12:0) + ATP + Dodecanoate (n-C12:0) -> AMP + Phosphatidylethanolamine (didodecanoyl, n-C12:0) + Diphosphate | cytosol | - | k141_54_10 | -
2-acyl-glycerophospho-ethanolamine acyltransferase (n-C14:0) | 2-Acyl-sn-glycero-3-phosphoethanolamine (n-C14:0) + ATP + Tetradecanoate (n-C14:0) -> AMP + Phosphatidylethanolamine (ditetradecanoyl, n-C14:0) + Diphosphate | cytosol | - | k141_54_10 | -
2-acyl-glycerophospho-ethanolamine acyltransferase (n-C14:1) | 2-Acyl-sn-glycero-3-phosphoethanolamine (n-C14:1) + ATP + Tetradecenoate (n-C14:1) -> AMP + Phosphatidylethanolamine (ditetradec-7-enoyl, n-C14:1) + Diphosphate | cytosol | - | k141_54_10 | -
2-acyl-glycerophospho-ethanolamine acyltransferase (n-C16:0) | 2-Acyl-sn-glycero-3-phosphoethanolamine (n-C16:0) + ATP + Hexadecanoate (n-C16:0) -> AMP + Phosphatidylethanolamine (dihexadecanoyl, n-C16:0) + Diphosphate | cytosol | 2.3.1.40 | k141_54_10 | -
2-acyl-glycerophospho-ethanolamine acyltransferase (n-C16:1) | 2-Acyl-sn-glycero-3-phosphoethanolamine (n-C16:1) + ATP + Hexadecenoate (n-C16:1) -> AMP + Phosphatidylethanolamine (dihexadec-9enoyl, n-C16:1) + Diphosphate | cytosol | - | k141_54_10 | -
2-acyl-glycerophospho-ethanolamine acyltransferase (n-C18:0) | 2-Acyl-sn-glycero-3-phosphoethanolamine (n-C18:0) + ATP + Octadecanoate (n-C18:0) -> AMP + Phosphatidylethanolamine (dioctadecanoyl, n-C18:0) + Diphosphate | cytosol | 2.3.1.40 | k141_54_10 | -
2-acyl-glycerophospho-ethanolamine acyltransferase (n-C18:1) | 2-Acyl-sn-glycero-3-phosphoethanolamine (n-C18:1) + ATP + Octadecenoate (n-C18:1) -> AMP + Phosphatidylethanolamine (dioctadec-11-enoyl, n-C18:1) + Diphosphate | cytosol | - | k141_54_10 | -
2-acyl-glycerophospho-glycerol acyltransferase (n-C12:0) | 2-Acyl-sn-glycero-3-phosphoglycerol (n-C12:0) + ATP + Dodecanoate (n-C12:0) -> AMP + Phosphatidylglycerol (didodecanoyl, n-C12:0) + Diphosphate | cytosol | - | k141_54_10 | -
2-acyl-glycerophospho-glycerol acyltransferase (n-C14:1) | 2-Acyl-sn-glycero-3-phosphoglycerol (n-C14:1) + ATP + Tetradecenoate (n-C14:1) -> AMP + Phosphatidylglycerol (ditetradec-7-enoyl, n-C14:1) + Diphosphate | cytosol | - | k141_54_10 | -
2-acyl-glycerophospho-glycerol acyltransferase (n-C16:0) | 2-Acyl-sn-glycero-3-phosphoglycerol (n-C16:0) + ATP + Hexadecanoate (n-C16:0) -> AMP + Phosphatidylglycerol (dihexadecanoyl, n-C16:0) + Diphosphate | cytosol | - | k141_54_10 | -
Cardiolipin synthase (n-C16:0) | 2 Phosphatidylglycerol (dihexadecanoyl, n-C16:0) <-> Cardiolipin (tetrahexadecanoyl, n-C16:0) + Glycerol | cytosol | - | k141_52_162 | -
CLS | CDP-1,2-dihexadecanoylglycerol + Phosphatidylglycerol (dihexadecanoyl, n-C16:0) <-> Cardiolipin (tetrahexadecanoyl, n-C16:0) + CMP + H+ | cytosol | - | - | -
2-acyl-glycerophospho-glycerol acyltransferase (n-C16:1) | 2-Acyl-sn-glycero-3-phosphoglycerol (n-C16:1) + ATP + Hexadecenoate (n-C16:1) -> AMP + Phosphatidylglycerol (dihexadec-9-enoyl, n-C16:1) + Diphosphate | cytosol | - | k141_54_10 | -
2-acyl-glycerophospho-glycerol acyltransferase (n-C18:0) | 2-Acyl-sn-glycero-3-phosphoglycerol (n-C18:0) + ATP + Octadecanoate (n-C18:0) -> AMP + Phosphatidylglycerol (dioctadecanoyl, n-C18:0) + Diphosphate | cytosol | - | k141_54_10 | -
2-acyl-glycerophospho-glycerol acyltransferase (n-C18:1) | 2-Acyl-sn-glycero-3-phosphoglycerol (n-C18:1) + ATP + Octadecenoate (n-C18:1) -> AMP + Phosphatidylglycerol (dioctadec-11-enoyl, n-C18:1) + Diphosphate | cytosol | - | k141_54_10 | -
Acyl-(acyl carrier protein):phosphate acyltransferase (C12:0) | Dodecanoyl-ACP (n-C12:0ACP) + H+ + Phosphate -> Acyl carrier protein + Dodecanoly-phosphate (n-C12:0) | cytosol | - | k141_0_25 or (k141_0_25 and k141_31_9) | -
Acyl-phosphate:glycerol-3-phosphate acyltransferase (C12:0) | Dodecanoly-phosphate (n-C12:0) + Glycerol 3-phosphate -> 1-dodecanoyl-sn-glycerol 3-phosphate + H+ + Phosphate | cytosol | - | k141_51_27 | -
1-tetradecanoyl-sn-glycerol 3-phosphate O-acyltransferase (n-C12:0) | 1-dodecanoyl-sn-glycerol 3-phosphate + Dodecanoyl-ACP (n-C12:0ACP) -> Acyl carrier protein + 1,2-didodecanoyl-sn-glycerol 3-phosphate | cytosol | 2.3.1.51 | k141_43_177 | -
CDP-diacylglycerol synthetase (n-C12:0) | CTP + H+ + 1,2-didodecanoyl-sn-glycerol 3-phosphate -> CDP-1,2-didodecanoylglycerol + Diphosphate | cytosol | 2.7.7.41 | k141_61_79 | -
Phosphatidylglycerol synthase (n-C12:0) | CDP-1,2-didodecanoylglycerol + Glycerol 3-phosphate -> CMP + H+ + Phosphatidylglycerophosphate (didodecanoyl, n-C12:0) | cytosol | 2.7.8.5 | - | -
Acyl-(acyl carrier protein):phosphate acyltransferase (C14:1) | H+ + Phosphate + Cis-tetradec-7-enoyl-[acyl-carrier protein] (n-C14:1) -> Acyl carrier protein + Tetradecanoyl-phosphate (n-C14:1) | cytosol | - | k141_0_25 or (k141_0_25 and k141_31_9) | -
Acyl-phosphate:glycerol-3-phosphate acyltransferase (C14:1) | Glycerol 3-phosphate + Tetradecanoyl-phosphate (n-C14:1) -> 1-tetradec-7-enoyl-sn-glycerol 3-phosphate + H+ + Phosphate | cytosol | - | k141_51_27 | -
1-tetradec-7-enoyl-sn-glycerol 3-phosphate O-acyltransferase (n-C14:1) | 1-tetradec-7-enoyl-sn-glycerol 3-phosphate + Cis-tetradec-7-enoyl-[acyl-carrier protein] (n-C14:1) -> Acyl carrier protein + 1,2-ditetradec-7-enoyl-sn-glycerol 3-phosphate | cytosol | 2.3.1.51 | k141_43_177 | -
CDP-diacylglycerol synthetase (n-C14:1) | CTP + H+ + 1,2-ditetradec-7-enoyl-sn-glycerol 3-phosphate -> CDP-1,2-ditetradec-7-enoylglycerol + Diphosphate | cytosol | 2.7.7.41 | k141_61_79 | -
Phosphatidylglycerol synthase (n-C14:1) | CDP-1,2-ditetradec-7-enoylglycerol + Glycerol 3-phosphate -> CMP + H+ + Phosphatidylglycerophosphate (ditetradec-7-enoyl, n-C14:1) | cytosol | - | - | -
Acyl-(acyl carrier protein):phosphate acyltransferase (C16:1) | H+ + Cis-hexadec-9-enoyl-[acyl-carrier protein] (n-C16:1) + Phosphate -> Acyl carrier protein + Hexadecanoyl-phosphate (n-C16:1) | cytosol | - | k141_0_25 or (k141_0_25 and k141_31_9) | -
Acyl-phosphate:glycerol-3-phosphate acyltransferase (C16:1) | Glycerol 3-phosphate + Hexadecanoyl-phosphate (n-C16:1) -> 1-hexadec-9-enoyl-sn-glycerol 3-phosphate + H+ + Phosphate | cytosol | - | k141_51_27 | -
1-hexadec-7-enoyl-sn-glycerol 3-phosphate O-acyltransferase (n-C16:1) | 1-hexadec-9-enoyl-sn-glycerol 3-phosphate + Cis-hexadec-9-enoyl-[acyl-carrier protein] (n-C16:1) -> Acyl carrier protein + 1,2-dihexadec-9-enoyl-sn-glycerol 3-phosphate | cytosol | 2.3.1.51 | k141_43_177 | -
CDP-diacylglycerol synthetase (n-C16:1) | CTP + H+ + 1,2-dihexadec-9-enoyl-sn-glycerol 3-phosphate -> CDP-1,2-dihexadec-9-enoylglycerol + Diphosphate | cytosol | 2.7.7.41 | k141_61_79 | -
Phosphatidylglycerol synthase (n-C16:1) | CDP-1,2-dihexadec-9-enoylglycerol + Glycerol 3-phosphate -> CMP + H+ + Phosphatidylglycerophosphate (dihexadec-9-enoyl, n-C16:1) | cytosol | 2.7.8.5 | - | -
Diacylglycerol kinase (n-C14:0) | 1,2-Diacyl-sn-glycerol (ditetradecanoyl, n-C14:0) + ATP -> ADP + H+ + 1,2-ditetradecanoyl-sn-glycerol 3-phosphate | cytosol | - | - | -
CDP-diacylglycerol synthetase (n-C14:0) | CTP + H+ + 1,2-ditetradecanoyl-sn-glycerol 3-phosphate -> CDP-1,2-ditetradecanoylglycerol + Diphosphate | cytosol | 2.7.7.41 | k141_61_79 | -
Phosphatidylglycerol synthase (n-C14:0) | CDP-1,2-ditetradecanoylglycerol + Glycerol 3-phosphate -> CMP + H+ + Phosphatidylglycerophosphate (ditetradecanoyl, n-C14:0) | cytosol | - | - | -
Phosphatidylglycerol phosphate phosphatase (n-C14:0) | H2O + Phosphatidylglycerophosphate (ditetradecanoyl, n-C14:0) -> Phosphatidylglycerol (ditetradecanoyl, n-C14:0) + Phosphate | cytosol | - | - | -
Diacylglycerol kinase (n-C16:0) | 1,2-Diacyl-sn-glycerol (dihexadecanoyl, n-C16:0) + ATP -> ADP + H+ + 1,2-dihexadecanoyl-sn-glycerol 3-phosphate | cytosol | 2.7.1.107 | k141_51_12 | -
CDP-diacylglycerol synthetase (n-C16:0) | CTP + H+ + 1,2-dihexadecanoyl-sn-glycerol 3-phosphate -> CDP-1,2-dihexadecanoylglycerol + Diphosphate | cytosol | 2.7.7.41 | k141_61_79 | -
Phosphatidylglycerol synthase (n-C16:0) | CDP-1,2-dihexadecanoylglycerol + Glycerol 3-phosphate -> CMP + H+ + Phosphatidylglycerophosphate (dihexadecanoyl, n-C16:0) | cytosol | 2.7.8.5 | - | -
Diacylglycerol kinase (n-C18:0) | 1,2-Diacyl-sn-glycerol (dioctadecanoyl, n-C18:0) + ATP -> ADP + H+ + 1,2-dioctadecanoyl-sn-glycerol 3-phosphate | cytosol | - | - | -
CDP-diacylglycerol synthetase (n-C18:0) | CTP + H+ + 1,2-dioctadecanoyl-sn-glycerol 3-phosphate -> CDP-1,2-dioctadecanoylglycerol + Diphosphate | cytosol | 2.7.7.41 | k141_61_79 | -
Phosphatidylglycerol synthase (n-C18:0) | CDP-1,2-dioctadecanoylglycerol + Glycerol 3-phosphate -> CMP + H+ + Phosphatidylglycerophosphate (dioctadecanoyl, n-C18:0) | cytosol | 2.7.8.5 | - | -
Diacylglycerol kinase (n-C18:1) | 1,2-Diacyl-sn-glycerol (dioctadec-11-enoyl, n-C18:1) + ATP -> ADP + H+ + 1,2-dioctadec-11-enoyl-sn-glycerol 3-phosphate | cytosol | - | - | -
CDP-diacylglycerol synthetase (n-C18:1) | CTP + H+ + 1,2-dioctadec-11-enoyl-sn-glycerol 3-phosphate -> CDP-1,2-dioctadec-11-enoylglycerol + Diphosphate | cytosol | 2.7.7.41 | k141_61_79 | -
Phosphatidylglycerol synthase (n-C18:1) | CDP-1,2-dioctadec-11-enoylglycerol + Glycerol 3-phosphate -> CMP + H+ + Phosphatidylglycerophosphate (dioctadec-11-enoyl, n-C18:1) | cytosol | 2.7.8.5 | - | -
Phosphatidylglycerol phosphate phosphatase (periplasm, n-C14:0) | H2O + Phosphatidylglycerophosphate (didodecanoyl, n-C12:0) -> Phosphatidylglycerol (didodecanoyl, n-C12:0) + Phosphate | periplasm | 3.1.3.27 | - | -
Cardiolipin synthase (periplasmic, n-C12:0) | 2 Phosphatidylglycerol (didodecanoyl, n-C12:0) <-> Cardiolipin (tetradodecanoyl, n-C12:0) + Glycerol | periplasm | - | k141_52_162 or k141_57_396 | -
Cardiolipin hydrolase (periplasm, n-C12:0) | Cardiolipin (tetradodecanoyl, n-C12:0) + H2O -> H+ + 1,2-didodecanoyl-sn-glycerol 3-phosphate + Phosphatidylglycerol (didodecanoyl, n-C12:0) | periplasm | - | - | -
Phospholipase A2 (phosphatidate, n-C12:0) (periplasm) | H2O + 1,2-didodecanoyl-sn-glycerol 3-phosphate -> 1-dodecanoyl-sn-glycerol 3-phosphate + Dodecanoate (n-C12:0) + H+ | periplasm | 3.1.1.4 | - | -
Lysophospholipase L1 (2-acylglycerophosphotidate, n-C12:0) (periplasm) | 1-dodecanoyl-sn-glycerol 3-phosphate + H2O -> Dodecanoate (n-C12:0) + Glycerol 3-phosphate + H+ | periplasm | 3.1.1.5 | - | -
Phospholipase A1 (phosphatidylglycerol, n-C12:0) (periplasm) | H2O + Phosphatidylglycerol (didodecanoyl, n-C12:0) -> 2-Acyl-sn-glycero-3-phosphoglycerol (n-C12:0) + Dodecanoate (n-C12:0) + H+ | periplasm | - | - | -
Cardiolipin synthase (periplasmic, n-C14:0) | 2 Phosphatidylglycerol (ditetradecanoyl, n-C14:0) <-> Cardiolipin (tetratetradecanoyl, n-C14:0) + Glycerol | periplasm | - | k141_52_162 or k141_57_396 | -
Cardiolipin hydrolase (periplasm, n-C14:0) | Cardiolipin (tetratetradecanoyl, n-C14:0) + H2O -> H+ + 1,2-ditetradecanoyl-sn-glycerol 3-phosphate + Phosphatidylglycerol (ditetradecanoyl, n-C14:0) | periplasm | - | - | -
Phosphatidate phosphatase (periplasmic, n-C14:0) | H2O + 1,2-ditetradecanoyl-sn-glycerol 3-phosphate -> 1,2-Diacyl-sn-glycerol (ditetradecanoyl, n-C14:0) + Phosphate | periplasm | - | - | -
Cardiolipin synthase (periplasmic, n-C14:1) | 2 Phosphatidylglycerol (ditetradec-7-enoyl, n-C14:1) <-> Cardiolipin (tetratetradec-7-enoyl, n-C14:1) + Glycerol | periplasm | - | k141_52_162 or k141_57_396 | -
Cardiolipin hydrolase (periplasm, n-C14:1) | Cardiolipin (tetratetradec-7-enoyl, n-C14:1) + H2O -> H+ + 1,2-ditetradec-7-enoyl-sn-glycerol 3-phosphate + Phosphatidylglycerol (ditetradec-7-enoyl, n-C14:1) | periplasm | - | - | -
Phospholipase A2 (phosphatidate, n-C14:1) (periplasm) | H2O + 1,2-ditetradec-7-enoyl-sn-glycerol 3-phosphate -> 1-tetradec-7-enoyl-sn-glycerol 3-phosphate + H+ + Tetradecenoate (n-C14:1) | periplasm | 3.1.1.4 | - | -
Lysophospholipase L1 (2-acylglycerophosphotidate, n-C14:1) (periplasm) | 1-tetradec-7-enoyl-sn-glycerol 3-phosphate + H2O -> Glycerol 3-phosphate + H+ + Tetradecenoate (n-C14:1) | periplasm | 3.1.1.5 | - | -
Phospholipase A1 (phosphatidylglycerol, n-C14:1) (periplasm) | H2O + Phosphatidylglycerol (ditetradec-7-enoyl, n-C14:1) -> 2-Acyl-sn-glycero-3-phosphoglycerol (n-C14:1) + H+ + Tetradecenoate (n-C14:1) | periplasm | - | - | -
Cardiolipin synthase (periplasmic, n-C16:0) | 2 Phosphatidylglycerol (dihexadecanoyl, n-C16:0) <-> Cardiolipin (tetrahexadecanoyl, n-C16:0) + Glycerol | periplasm | - | k141_52_162 or k141_57_396 | -
Cardiolipin hydrolase (periplasm, n-C16:0) | Cardiolipin (tetrahexadecanoyl, n-C16:0) + H2O -> H+ + 1,2-dihexadecanoyl-sn-glycerol 3-phosphate + Phosphatidylglycerol (dihexadecanoyl, n-C16:0) | periplasm | - | - | -
Phosphatidate phosphatase (periplasmic, n-C16:0) | H2O + 1,2-dihexadecanoyl-sn-glycerol 3-phosphate -> 1,2-Diacyl-sn-glycerol (dihexadecanoyl, n-C16:0) + Phosphate | periplasm | 3.1.3.4 | - | -
Phospholipase A1 (phosphatidylglycerol, n-C16:0) (periplasm) | H2O + Phosphatidylglycerol (dihexadecanoyl, n-C16:0) -> 2-Acyl-sn-glycero-3-phosphoglycerol (n-C16:0) + H+ + Hexadecanoate (n-C16:0) | periplasm | - | - | -
Cardiolipin synthase (periplasmic, n-C16:1) | 2 Phosphatidylglycerol (dihexadec-9-enoyl, n-C16:1) <-> Cardiolipin (tetrahexadec-9-enoyl, n-C16:1) + Glycerol | periplasm | - | k141_52_162 or k141_57_396 | -
Cardiolipin hydrolase (periplasm, n-C16:1) | Cardiolipin (tetrahexadec-9-enoyl, n-C16:1) + H2O -> H+ + 1,2-dihexadec-9-enoyl-sn-glycerol 3-phosphate + Phosphatidylglycerol (dihexadec-9-enoyl, n-C16:1) | periplasm | - | - | -
Phospholipase A2 (phosphatidate, n-C16:1) (periplasm) | H2O + 1,2-dihexadec-9-enoyl-sn-glycerol 3-phosphate -> 1-hexadec-9-enoyl-sn-glycerol 3-phosphate + H+ + Hexadecenoate (n-C16:1) | periplasm | - | - | -
Lysophospholipase L1 (2-acylglycerophosphotidate, n-C16:1) (periplasm) | 1-hexadec-9-enoyl-sn-glycerol 3-phosphate + H2O -> Glycerol 3-phosphate + H+ + Hexadecenoate (n-C16:1) | periplasm | - | - | -
Phospholipase A1 (phosphatidylglycerol, n-C16:1) (periplasm) | H2O + Phosphatidylglycerol (dihexadec-9-enoyl, n-C16:1) -> 2-Acyl-sn-glycero-3-phosphoglycerol (n-C16:1) + H+ + Hexadecenoate (n-C16:1) | periplasm | - | - | -
Cardiolipin synthase (periplasmic, n-C18:0) | 2 Phosphatidylglycerol (dioctadecanoyl, n-C18:0) <-> Cardiolipin (tetraoctadecanoyl, n-C18:0) + Glycerol | periplasm | - | k141_52_162 or k141_57_396 | -
Cardiolipin hydrolase (periplasm, n-C18:0) | Cardiolipin (tetraoctadecanoyl, n-C18:0) + H2O -> H+ + 1,2-dioctadecanoyl-sn-glycerol 3-phosphate + Phosphatidylglycerol (dioctadecanoyl, n-C18:0) | periplasm | - | - | -
Phosphatidate phosphatase (periplasmic, n-C18:0) | H2O + 1,2-dioctadecanoyl-sn-glycerol 3-phosphate -> 1,2-Diacyl-sn-glycerol (dioctadecanoyl, n-C18:0) + Phosphate | periplasm | - | - | -
Phospholipase A1 (phosphatidylglycerol, n-C18:0) (periplasm) | H2O + Phosphatidylglycerol (dioctadecanoyl, n-C18:0) -> 2-Acyl-sn-glycero-3-phosphoglycerol (n-C18:0) + H+ + Octadecanoate (n-C18:0) | periplasm | - | - | -
Cardiolipin synthase (periplasmic, n-C18:1) | 2 Phosphatidylglycerol (dioctadec-11-enoyl, n-C18:1) <-> Cardiolipin (tetraoctadec-11-enoyl, n-C18:1) + Glycerol | periplasm | - | k141_52_162 or k141_57_396 | -
Cardiolipin hydrolase (periplasm, n-C18:1) | Cardiolipin (tetraoctadec-11-enoyl, n-C18:1) + H2O -> H+ + 1,2-dioctadec-11-enoyl-sn-glycerol 3-phosphate + Phosphatidylglycerol (dioctadec-11-enoyl, n-C18:1) | periplasm | - | - | -
Phosphatidate phosphatase (periplasmic, n-C18:1) | H2O + 1,2-dioctadec-11-enoyl-sn-glycerol 3-phosphate -> 1,2-Diacyl-sn-glycerol (dioctadec-11-enoyl, n-C18:1) + Phosphate | periplasm | - | - | -
Phospholipase A1 (phosphatidylglycerol, n-C18:1) (periplasm) | H2O + Phosphatidylglycerol (dioctadec-11-enoyl, n-C18:1) -> 2-Acyl-sn-glycero-3-phosphoglycerol (n-C18:1) + H+ + Octadecenoate (n-C18:1) | periplasm | - | - | -
Phosphatidylglycerol phosphate phosphatase (periplasm, n-C14:0) | H2O + Phosphatidylglycerophosphate (ditetradecanoyl, n-C14:0) -> Phosphatidylglycerol (ditetradecanoyl, n-C14:0) + Phosphate | periplasm | - | - | -
Phosphatidylglycerol phosphate phosphatase (periplasm, n-C14:1) | H2O + Phosphatidylglycerophosphate (ditetradec-7-enoyl, n-C14:1) -> Phosphatidylglycerol (ditetradec-7-enoyl, n-C14:1) + Phosphate | periplasm | - | - | -
Phosphatidylglycerol phosphate phosphatase (periplasm, n-C16:0) | H2O + Phosphatidylglycerophosphate (dihexadecanoyl, n-C16:0) -> Phosphatidylglycerol (dihexadecanoyl, n-C16:0) + Phosphate | periplasm | 3.1.3.27 | - | -
Phosphatidylglycerol phosphate phosphatase (periplasm, n-C16:1) | H2O + Phosphatidylglycerophosphate (dihexadec-9-enoyl, n-C16:1) -> Phosphatidylglycerol (dihexadec-9-enoyl, n-C16:1) + Phosphate | periplasm | 3.1.3.27 | - | -
Phosphatidylglycerol phosphate phosphatase (periplasm, n-C18:0) | H2O + Phosphatidylglycerophosphate (dioctadecanoyl, n-C18:0) -> Phosphatidylglycerol (dioctadecanoyl, n-C18:0) + Phosphate | periplasm | 3.1.3.27 | - | -
Phosphatidylglycerol phosphate phosphatase (periplasm, n-C18:1) | H2O + Phosphatidylglycerophosphate (dioctadec-11-enoyl, n-C18:1) -> Phosphatidylglycerol (dioctadec-11-enoyl, n-C18:1) + Phosphate | periplasm | 3.1.3.27 | - | -
Phospholipase A1 (phosphatidylethanolamine, n-C12:0) (periplasm) | H2O + Phosphatidylethanolamine (didodecanoyl, n-C12:0) -> 2-Acyl-sn-glycero-3-phosphoethanolamine (n-C12:0) + Dodecanoate (n-C12:0) + H+ | periplasm | - | - | -
Phospholipase A1 (phosphatidylethanolamine, n-C14:0) (periplasm) | H2O + Phosphatidylethanolamine (ditetradecanoyl, n-C14:0) -> 2-Acyl-sn-glycero-3-phosphoethanolamine (n-C14:0) + H+ + Tetradecanoate (n-C14:0) | periplasm | - | - | -
Phospholipase A1 (phosphatidylethanolamine, n-C14:1) (periplasm) | H2O + Phosphatidylethanolamine (ditetradec-7-enoyl, n-C14:1) -> 2-Acyl-sn-glycero-3-phosphoethanolamine (n-C14:1) + H+ + Tetradecenoate (n-C14:1) | periplasm | - | - | -
Phospholipase A1 (phosphatidylethanolamine, n-C16:0) (periplasm) | H2O + Phosphatidylethanolamine (dihexadecanoyl, n-C16:0) -> 2-Acyl-sn-glycero-3-phosphoethanolamine (n-C16:0) + H+ + Hexadecanoate (n-C16:0) | periplasm | 3.1.1.32 | - | -
Phospholipase A1 (phosphatidylethanolamine, n-C16:1) (periplasm) | H2O + Phosphatidylethanolamine (dihexadec-9enoyl, n-C16:1) -> 2-Acyl-sn-glycero-3-phosphoethanolamine (n-C16:1) + H+ + Hexadecenoate (n-C16:1) | periplasm | - | - | -
Phospholipase A1 (phosphatidylethanolamine, n-C18:0) (periplasm) | H2O + Phosphatidylethanolamine (dioctadecanoyl, n-C18:0) -> 2-Acyl-sn-glycero-3-phosphoethanolamine (n-C18:0) + H+ + Octadecanoate (n-C18:0) | periplasm | 3.1.1.32 | - | -
Phospholipase A1 (phosphatidylethanolamine, n-C18:1) (periplasm) | H2O + Phosphatidylethanolamine (dioctadec-11-enoyl, n-C18:1) -> 2-Acyl-sn-glycero-3-phosphoethanolamine (n-C18:1) + H+ + Octadecenoate (n-C18:1) | periplasm | - | - | -
Glycerol-3-phosphate acyltransferase (C12:0) | Dodecanoyl-ACP (n-C12:0ACP) + Glycerol 3-phosphate -> 1-dodecanoyl-sn-glycerol 3-phosphate + Acyl carrier protein | cytosol | 2.3.1.15 | k141_0_25 or k141_31_9 | -
Glycerol-3-phosphate acyltransferase (C14:1) | Glycerol 3-phosphate + Cis-tetradec-7-enoyl-[acyl-carrier protein] (n-C14:1) -> 1-tetradec-7-enoyl-sn-glycerol 3-phosphate + Acyl carrier protein | cytosol | 2.3.1.15 | k141_31_9 | -
Glycerol-3-phosphate acyltransferase (C16:1) | Glycerol 3-phosphate + Cis-hexadec-9-enoyl-[acyl-carrier protein] (n-C16:1) -> 1-hexadec-9-enoyl-sn-glycerol 3-phosphate + Acyl carrier protein | cytosol | 2.3.1.15 | k141_0_25 or k141_31_9 or k141_51_27 | -
Glycerol 3 phosphate dehydrogenase  NAD | Dihydroxyacetone phosphate + H+ + NADH <-> Glycerol 3-phosphate + NAD+ | cytosol | 1.1.1.8, 1.1.1.94 | k141_1_187 | -
Glycerol 3 phosphate dehydrogenase  menaquinone 7 | Glycerol 3-phosphate + Menaquinone 7 -> Dihydroxyacetone phosphate + Menaquinol 7 | cytosol | - | k141_61_10 | -